Gut microbiome atlas model msp_0779: Cysteine and methionine metabolism
Organism: [Clostridium] sp. CAG:417 (metagenomic species pangenome msp_0779)
14 reactions.
The model file names no subsystems; reactions are grouped by the subsystem or pathway that their identifiers have in BiGG, VMH, KEGG or MetaCyc, so a group may be only a fragment of its pathway.

- 5-Methyltetrahydrofolate + Homocysteine -> L-Methionine + Tetrahydrofolate in the cytosol. 5-Methyltetrahydrofolate:L-homocysteine S-methyltransferase (EC 2.1.1.13, 2.1.1.14), no gene assigned.
- H2O + ATP + L-Methionine <-> Phosphate + PPi + S-Adenosyl-L-methionine in the cytosol. ATP:L-methione S-adenosyltransferase (EC 2.5.1.6), no gene assigned.
- S-Adenosyl-L-methionine + DNA cytosine -> S-Adenosyl-homocysteine + H+ + DNA 5-methylcytosine in the cytosol. S-Adenosyl-L-methionine:DNA (cytosine-5-)-methyltransferase (EC 2.1.1.37), no gene assigned.
- H2O + S-Adenosyl-homocysteine <-> Adenine + S-Ribosylhomocysteine in the cytosol. S-Adenosyl-L-homocysteine homocysteinylribohydrolase (EC 3.2.2.9), no gene assigned.
- L-Glutamate + 4-methylthio 2-oxobutyrate <-> 2-Oxoglutarate + L-Methionine in the cytosol. 2-keto-4-methylthiobutyrate transamination (EC 2.6.1.5, 2.6.1.57), no gene assigned.
- Acetyl-CoA + L-Homoserine -> CoA + O-Acetyl-L-homoserine in the cytosol. Acetyl-CoA:L-homoserine O-acetyltransferase (EC 2.3.1.31), no gene assigned.
- L-Cysteine + O-Acetyl-L-homoserine <-> Acetate + Cystathionine in the cytosol. O-Acetyl-L-homoserine succinate-lyase (adding cysteine) (EC 2.5.1.49, 4.2.99.9), no gene assigned.
- Succinyl-CoA + L-Homoserine -> CoA + O-Succinyl-L-homoserine in the cytosol. Succinyl-CoA:L-homoserine O-succinyltransferase (EC 2.3.1.46), no gene assigned.
- H2O + L-Cystine <-> NH3 + Pyruvate + Thiocysteine in the cytosol. L-Cystine Lysteine-lyase (deaminating) (EC 4.4.1.1, 4.4.1.8), no gene assigned.
- NADH + H+ + Mercaptopyruvate -> NAD + 3-Mercaptolactate in the cytosol. 3-Mercaptolactate:NAD+ oxidoreductase (EC 1.1.1.27), no gene assigned.
- H2O + L-Cysteate -> NH3 + Pyruvate + Sulfite in the cytosol. L-cysteate bisulfite-lyase (deaminating) (EC 4.4.1.25), no gene assigned.
- H2O + L-Cysteine -> NH3 + Pyruvate + H2S in the cytosol. L-Cysteine L-homocysteine-lyase (deaminating) (EC 4.1.99.1, 4.4.1.1, 4.4.1.8), no gene assigned.
- H2S + O-Acetyl-L-serine -> Acetate + H+ + L-Cysteine in the cytosol. O3-Acetyl-L-serine acetate-lyase (adding hydrogen sulfide) (EC 2.5.1.47, 2.5.1.65, 4.2.99.8), no gene assigned.
- O2 + L-Cysteine -> H+ + 3-Sulfinoalanine in the cytosol. L-Cysteine:oxygen oxidoreductase (EC 1.13.11.20), no gene assigned.